One subsystem of SRR9274744.asm1 (Gibbons-Lab/2021_microbiome_course_data), a genome-scale metabolic model of an organism or community that the file does not name: 3 reactions and 4 genes.
The model file names no subsystems; reactions are grouped by the subsystem or pathway that their identifiers have in BiGG, VMH, KEGG or MetaCyc, so a group may be only a fragment of its pathway.

reaction | equation | compartment | EC | gene rule | PMID
Menaquinol oxidase  71 protons | 2 H+ [cytosol] + Menaquinol 7 [cytosol] + 0.5 O2 [cytosol] → H2O [cytosol] + 2 H+ [extracellular space] + Menaquinone 7 [cytosol] | several | - | k141_79_103 or (k141_37_24 and k141_79_103) | -
FMN reductase  NADPH dependent | FMN C17H19N4O9P + H+ + NADPH → Flavin mononucleotide reduced C17H21N4O9P + NADP+ | cytosol | - | k141_22_15 | -
Nitrate reductase | 2 H+ [cytosol] + Menaquinol 7 [cytosol] + Nitrate [cytosol] → H2O [cytosol] + 2 H+ [extracellular space] + Menaquinone 7 [cytosol] + Nitrite [cytosol] | several | - | k141_131_40 | -

Genes: k141_79_103, k141_37_24, k141_22_15, k141_131_40

Subsystem: Membrane bioenergetics